One subsystem of Lactobacillus salivarius strain KLW002 (Tjmoutinho/Lactobacillus), a genome-scale metabolic model of Ligilactobacillus salivarius: 4 reactions and 3 genes.
The model file names no subsystems; reactions are grouped by the subsystem or pathway that their identifiers have in BiGG, VMH, KEGG or MetaCyc, so a group may be only a fragment of its pathway.

- H2O + H+ + Cyromazine <-> NH3 + N-Cyclopropylammeline in the cytosol. rxn04779 (EC 3.5.4.-), encoded by 1624__SBML_DOT\SBML_DOT__peg_._1691.
- H2O + H+ + N-Cyclopropylammeline <-> NH3 + N-Cyclopropylammelide in the cytosol. rxn04780 (EC 3.5.4.-), encoded by 1624__SBML_DOT\SBML_DOT__peg_._1691.
- H2O + H+ + N-Cyclopropylammelide <-> Cyanuric acid + Cyclopropylamine in the cytosol. rxn04781 (EC 3.5.4.-), encoded by 1624__SBML_DOT\SBML_DOT__peg_._1691.
- H2O + Biuret <-> NH3 + Allophanate in the cytosol. biuret amidohydrolase (EC 3.5.1.84), encoded by 1624__SBML_DOT\SBML_DOT__peg_._1721 or 1624__SBML_DOT\SBML_DOT__peg_._1978.

Genes: 1624__SBML_DOT\SBML_DOT__peg_._1691, 1624__SBML_DOT\SBML_DOT__peg_._1721, 1624__SBML_DOT\SBML_DOT__peg_._1978

Subsystem: Atrazine degradation